Path2Models BMID000000141864: genome-scale metabolic model of Maricaulis maris (strain MCS10)
Generated automatically from KEGG and MetaCyc with the SuBliMinaL Toolbox for the Path2Models project (PMID 24180668). The file also holds 1824 placeholder transport steps without genes, one for each metabolite, which are not listed.

The model has 1835 reactions, 3583 metabolites and 1246 genes. Metabolites by compartment: intracellular 1775, extracellular 1775, biomass 33.
The model assigns no subsystems; reactions are grouped by the KEGG pathway of their KEGG reaction, so a group may be only a fragment of its pathway. Arrows are two-way because the pipeline did not curate directions.

Subsystems (reactions, genes):
- Reactions with no subsystem: 697, 440
- Purine metabolism: 82, 89
- Pyrimidine metabolism: 73, 64
- Arginine and proline metabolism: 51, 63
- Fatty acid biosynthesis: 44, 15
- Glycolysis / Gluconeogenesis: 40, 47
- Pyruvate metabolism: 38, 55
- Valine, leucine and isoleucine degradation: 35, 45
- Carbon fixation pathways in prokaryotes: 33, 70
- Cysteine and methionine metabolism: 33, 43
- Glyoxylate and dicarboxylate metabolism: 31, 43
- Fatty acid degradation: 30, 35
- Alanine, aspartate and glutamate metabolism: 30, 44
- Porphyrin and chlorophyll metabolism: 30, 32
- Phenylalanine, tyrosine and tryptophan biosynthesis: 30, 37
- Glycine, serine and threonine metabolism: 29, 56
- Amino sugar and nucleotide sugar metabolism: 29, 35
- Methane metabolism: 26, 38
- Citrate cycle (TCA cycle): 26, 36
- One carbon pool by folate: 26, 24
- Phenylalanine metabolism: 26, 33
- Folate biosynthesis: 26, 23
- Aminoacyl-tRNA biosynthesis: 26, 49
- Tryptophan metabolism: 25, 30
- Butanoate metabolism: 25, 43
- Valine, leucine and isoleucine biosynthesis: 24, 20
- Carbon fixation in photosynthetic organisms: 22, 30
- Pentose phosphate pathway: 22, 35
- Tyrosine metabolism: 22, 24
- Ubiquinone and other terpenoid-quinone biosynthesis: 21, 18
- Fatty acid elongation: 20, 24
- Histidine metabolism: 20, 25
- Pantothenate and CoA biosynthesis: 19, 26
- Propanoate metabolism: 18, 33
- Vitamin B6 metabolism: 18, 15
- Starch and sucrose metabolism: 17, 21
- Terpenoid backbone biosynthesis: 17, 22
- Biosynthesis of unsaturated fatty acids: 16, 11
- Lysine biosynthesis: 16, 26
- Nicotinate and nicotinamide metabolism: 16, 21
- Biotin metabolism: 16, 13
- Glutathione metabolism: 15, 25
- Nitrogen metabolism: 15, 32
- Fructose and mannose metabolism: 14, 14
- Peptidoglycan biosynthesis: 14, 19
- Selenocompound metabolism: 13, 16
- Riboflavin metabolism: 13, 14
- Sulfur metabolism: 12, 19
- Cyanoamino acid metabolism: 12, 12
- Lipopolysaccharide biosynthesis: 12, 15
- Benzoate degradation: 10, 21
- Glycerophospholipid metabolism: 10, 12
- Thiamine metabolism: 10, 13
- Pentose and glucuronate interconversions: 9, 11
- Lysine degradation: 9, 24
- alpha-Linolenic acid metabolism: 9, 13
- Aminobenzoate degradation: 8, 15
- Geraniol degradation: 8, 5
- Dioxin degradation: 8, 5
- Chlorocyclohexane and chlorobenzene degradation: 8, 3
- Inositol phosphate metabolism: 7, 7
- Galactose metabolism: 7, 9
- D-Glutamine and D-glutamate metabolism: 7, 19
- Phenylpropanoid biosynthesis: 7, 6
- Streptomycin biosynthesis: 7, 11
- Xylene degradation: 6, 5
- beta-Alanine metabolism: 6, 13
- Steroid degradation: 6, 0
- Taurine and hypotaurine metabolism: 5, 11
- C5-Branched dibasic acid metabolism: 5, 7
- Isoquinoline alkaloid biosynthesis: 5, 6
- Glycerolipid metabolism: 5, 8
- Toluene degradation: 5, 9
- Synthesis and degradation of ketone bodies: 4, 9
- Betalain biosynthesis: 4, 2
- Styrene degradation: 4, 5
- Tropane, piperidine and pyridine alkaloid biosynthesis: 4, 2
- Phosphonate and phosphinate metabolism: 4, 4
- Polyketide sugar unit biosynthesis: 4, 8
- Chloroalkane and chloroalkene degradation: 4, 3
- Lipoic acid metabolism: 4, 2
- Ascorbate and aldarate metabolism: 3, 6
- Glucosinolate biosynthesis: 3, 3
- Caprolactam degradation: 3, 6
- D-Arginine and D-ornithine metabolism: 3, 1
- D-Alanine metabolism: 3, 6
- Butirosin and neomycin biosynthesis: 3, 3
- Retinol metabolism: 3, 4
- Penicillin and cephalosporin biosynthesis: 2, 3
- Novobiocin biosynthesis: 2, 4
- Fluorobenzoate degradation: 2, 1
- Naphthalene degradation: 2, 2
- Limonene and pinene degradation: 2, 3
- Primary bile acid biosynthesis: 2, 1
- Flavonoid biosynthesis: 1, 2
- Stilbenoid, diarylheptanoid and gingerol biosynthesis: 1, 2
- Indole alkaloid biosynthesis: 1, 2
- Benzoxazinoid biosynthesis: 1, 3
- Biosynthesis of vancomycin group antibiotics: 1, 2
- Tetracycline biosynthesis: 1, 4
- Aflatoxin biosynthesis: 1, 4
- Arachidonic acid metabolism: 1, 2
- Zeatin biosynthesis: 1, 1
- N-Glycan biosynthesis: 1, 1
- Ethylbenzene degradation: 1, 1
- Biosynthesis of ansamycins: 1, 1
- Drug metabolism - other enzymes: 1, 1
- Biosynthesis of type II polyketide products: 1, 1
- Linoleic acid metabolism: 1, 2

Biomass reaction BIOMASS_REACTION: glycine + L-tyrosine zwitterion + L-aspartate(1-) + L-lysinium(1+) + L-threonine zwitterion + L-isoleucine zwitterion + L-leucine zwitterion + L-valine zwitterion + L-argininium(1+) + L-asparagine zwitterion + glutamate(1-) + L-glutamine zwitterion + L-proline + L-histidine zwitterion + L-alanine zwitterion + L-serine + L-cysteine zwitterion + L-methionine zwitterion + L-phenylalanine + L-tryptophan zwitterion + AMP + GMP(3-) + CMP + UMP(2-) + dAMP + dGMP(2-) + dCMP(2-) + dTMP + glycogen + ATP => ADP + phosphate + biomass